Biosynthesis of 12-, 14- and 16-membered macrolides in Mycobacterium genavense ATCC 51234
Subsystem of 1408452.3 (emmamglass/ProbioticsAndWomensHealth), a genome-scale metabolic model of Mycobacterium genavense ATCC 51234. It holds 12 reactions and 7 genes.
The model file names no subsystems; reactions are grouped by the subsystem or pathway that their identifiers have in BiGG, VMH, KEGG or MetaCyc, so a group may be only a fragment of its pathway.
The model names genes by KEGG entries, such as sma:SAVERM_943. These are probably homologs, not this organism's own genes.

- 5 NADPH + 11 H+ + Malonyl-CoA + 5 L-methylmalonyl-CoA => 10-Deoxymethynolide + 2 H2O + 5 NADP + 6 CoA + 6 CO2 in the cytosol. R06458, encoded by ag:AAC69330.
- 5 NADPH + 12 H+ + Malonyl-CoA + 6 L-methylmalonyl-CoA => Narbonolide + 2 H2O + 5 NADP + 7 CoA + 7 CO2 in the cytosol. R06459, encoded by ag:AAC69330.
- YC-17 + NADPH + O2 + H+ => Neomethymycin + H2O + NADP in the cytosol. rxn04323 (EC 1.14.13.185), encoded by ag:AAC68886.
- NADPH + O2 + H+ + YC-17 => Methymycin + H2O + NADP in the cytosol. rxn04324, encoded by ag:AAC68886.
- Narbomycin + NADPH + O2 + H+ => Pikromycin + H2O + NADP in the cytosol. rxn04325, encoded by ag:AAC68886.
- 6 NADPH + 13 H+ + Malonyl-CoA + 6 L-methylmalonyl-CoA => 8,8a-Deoxyoleandolide + H2O + 6 NADP + 7 CoA + 7 CO2 in the cytosol. R06453, encoded by ag:AAF82408.
- Macrocin + S-Adenosyl-L-methionine <=> Tylosin + S-Adenosyl-homocysteine + H+ in the cytosol. S-Adenosyl-L-methionine:macrocin 3'''-O-methyltransferase (EC 2.1.1.101), encoded by ag:AAD41819.
- 9 NADPH + 21 H+ + 7 Malonyl-CoA + Isobutyryl-CoA + 5 L-methylmalonyl-CoA <=> 6,8a-Seco-6,8a-deoxy-5-oxoavermectin ''1b'' aglycone + 6 H2O + 9 NADP + 13 CoA + 12 CO2 in the cytosol. R06483, encoded by sma:SAVERM_943 or sma:SAVERM_942.
- 9 NADPH + 21 H+ + 7 Malonyl-CoA + Isobutyryl-CoA + 5 L-methylmalonyl-CoA <=> 6,8a-Seco-6,8a-deoxy-5-oxoavermectin ''2b'' aglycone + 5 H2O + 9 NADP + 13 CoA + 12 CO2 in the cytosol. R06482, encoded by sma:SAVERM_943 or sma:SAVERM_942.
- 2-Methylbutyryl-CoA + 9 NADPH + 21 H+ + 7 Malonyl-CoA + 5 L-methylmalonyl-CoA <=> 6,8a-Seco-6,8a-deoxy-5-oxoavermectin ''2a'' aglycone + 5 H2O + 9 NADP + 13 CoA + 12 CO2 in the cytosol. R06480, encoded by sma:SAVERM_943 or sma:SAVERM_942.
- 9 NADPH + 21 H+ + 7 Malonyl-CoA + 2-Methylbutyryl-CoA + 5 L-methylmalonyl-CoA <=> 6,8a-Seco-6,8a-deoxy-5-oxoavermectin ''1a'' aglycone + 6 H2O + 9 NADP + 13 CoA + 12 CO2 in the cytosol. R06481, encoded by sma:SAVERM_943 or sma:SAVERM_942.
- dTDP-6-deoxy-D-allose + 5-O-beta-D-Mycaminosyltylonolide <=> Demethyllactenocin + dTDP in the cytosol. rxn04312 (EC 2.4.1.317), encoded by ag:CAA06512.

Genes: ag:AAC69330, ag:AAC68886, ag:AAF82408, ag:AAD41819, sma:SAVERM_943, sma:SAVERM_942, ag:CAA06512